Vitamin B6 metabolism in Yarrowia lipolytica
Subsystem of Genome-scale model of Yarrowia lipolytica W29 (yhong075-sketch/iyali26_gem), a genome-scale metabolic model of Yarrowia lipolytica. It holds 8 reactions and 6 genes.

reaction | equation | compartment | EC | gene rule | PMID
pyridoxamine 5'-phosphate oxidase | H2O + oxygen + pyridoxamine 5'-phosphate => ammonium + hydrogen peroxide + pyridoxal 5'-phosphate | cytoplasm | 1.4.3.5 | YALI1_D17482g [YALI1D17482g] | -
pyridoxine 5'-phosphate oxidase | oxygen + pyridoxine 5'-phosphate <=> hydrogen peroxide + pyridoxal 5'-phosphate | cytoplasm | 1.4.3.5 | YALI1_D17482g [YALI1D17482g] | -
pyridoxine oxidase | oxygen + pyridoxine => hydrogen peroxide + pyridoxal | cytoplasm | 1.4.3.5 | YALI1_D17482g [YALI1D17482g] | -
pyridoxal oxidase | 2 H2O + ammonium + 0.5 oxygen + pyridoxal + H+_p+1 => 2 hydrogen peroxide + pyridoxamine | cytoplasm | 1.4.3.5 | YALI1_D17482g [YALI1D17482g] | -
Pyridoxine:NADP+ 4-oxidoreductase | NADP(+)_C21H28N7O17P3 + pyridoxine <=> H+_p+1 + NADPH + pyridoxal | cytoplasm | 1.1.1.65 | YALI1_F03136g [YALI1F03136g] | -
4-hydroxy-L-threonine synthase | H2O + 4-(phosphonooxy)-L-threonine + 2 H+_p+1 => phosphate + 4-hydroxy-L-threonine | cytoplasm | 4.2.3.1 | YALI1_F30459g [YALI1F30459g] | -
NO NAME | D-ribulose 5-phosphate + L-glutamine + glyceraldehyde 3-phosphate + 2 H+_p+1 => 3 H2O + phosphate + L-glutamate + pyridoxal 5'-phosphate | cytoplasm | 3.5.1.2, 4.3.3.6 | YALI1_E24461g [YALI1E24461g] and YALI1_C33299g [YALI1C33299g] | -
pyridoxine kinase | ATP + pyridoxine => ADP + pyridoxine 5'-phosphate | cytoplasm | 2.7.1.35, 2.7.1.- | COBRAProtein874 [YALI1A08512g] | -

Genes: YALI1_F30459g, YALI1_D17482g, COBRAProtein874, YALI1_E24461g, YALI1_C33299g, YALI1_F03136g